A KEGG organism pathway
Organism: Brevundimonas sp. NIBR11 (Prokaryotes > Bacteria > Alphaproteobacteria > Brevundimonas)
Genes are placed on KEGG's reference pathway by orthology. The organism may not use every step.
Only part of this genome's gene assignments is listed here.

Interactions and regulation (reference wiring, genes placed by orthology)
- cheA activates cheY_3 and cheB2/cheB_2 by phosphorylation.
- cheB2/cheB_2 activates and inhibits bdlA by demethylation.
- bdlA activates the complex of cheW + cheA.
- cheY_3 acts indirectly on the complex of fliM + fliG.
- The complex of fliM + fliG acts indirectly on the complex of motA + motB.
- cheD activates bdlA.
- cheR2_1/cheR2_2/cheR activates and inhibits bdlA by methylation.

Genes
- cheR2_1 (KKHFBJBL_00426): chemotaxis protein methyltransferase CheR [K00575; EC 2.1.1.80]
- cheR2_2 (KKHFBJBL_02114): chemotaxis protein methyltransferase CheR [K00575; EC 2.1.1.80]
- cheR (KKHFBJBL_02155): chemotaxis protein methyltransferase CheR [K00575; EC 2.1.1.80]
- fliG (KKHFBJBL_02032): flagellar motor switch protein FliG [K02410]
- fliM (KKHFBJBL_02056): flagellar motor switch protein FliM [K02416]
- motA (KKHFBJBL_00205): chemotaxis protein MotA [K02556]
- motB (KKHFBJBL_01456): chemotaxis protein MotB [K02557]
- bdlA (KKHFBJBL_02119): Biofilm dispersion protein BdlA [K03406]
- cheA (KKHFBJBL_02157): Chemotaxis protein CheA [K03407; EC 2.7.13.3]
- cheW (KKHFBJBL_02156): Chemotaxis protein CheW [K03408]
- cheD (KKHFBJBL_02152): chemotaxis protein CheD [K03411; EC 3.5.1.44]
- cheB2 (KKHFBJBL_02113): two-component system, chemotaxis family, protein-glutamate methylesterase/glutaminase [K03412; EC 3.1.1.61, 3.5.1.44]
- cheB_2 (KKHFBJBL_02154): two-component system, chemotaxis family, protein-glutamate methylesterase/glutaminase [K03412; EC 3.1.1.61, 3.5.1.44]
- cheY_3 (KKHFBJBL_02153): Chemotaxis protein CheY [K03413]

Name of this pathway: Bacterial chemotaxis - Brevundimonas sp. NIBR11
KEGG pathway bren02030
Class: Cellular Processes > Cell motility
